One subsystem of AGORA2 Bacillus cereus 95, a genome-scale metabolic model of Bacillus cereus 95, version 2.01: 5 reactions and 15 genes.

- ATP + H+ + Propionate -> Propinol adenylate + Diphosphate in the cytosol. Propanoate:CoA ligase (AMP-forming) irreversible, encoded by BCERE0016_RS21730.
- Propinol adenylate + CoA <-> AMP + H+ + Propanoyl-CoA in the cytosol. Propinol Adenylate:Coa Ligase (AMP-Forming) Ec:6.2.1.17 Ec:6.2.1.1, encoded by BCERE0016_RS21730. MetaNetX MNXR5630.
- ATP + D-glycerate -> 3-Phospho-D-glycerate + ADP + H+ in the cytosol. ATP:(R)-Glycerate 3-Phosphotransferase Ec:2.7.1.31, encoded by BCERE0016_RS01775 or BCERE0016_RS06960 or BCERE0016_RS13970 or BCERE0016_RS10815 or BCERE0016_RS00770 or BCERE0016_RS24365 or WP_000869550.1 or BCERE0016_RS01990 or BCERE0016_RS13720 or BCERE0016_RS14430 or BCERE0016_RS13665 or BCERE0016_RS11835 or BCERE0016_RS10780. MetaNetX MNXR2756.
- Isocitrate + NADP+ <-> oxalatosuccinate(3-) + H+ + NADPH in the cytosol. Isocitrate:NADP+ Oxidoreductase (Decarboxylating) Ec:1.1.1.42, encoded by BCERE0016_RS22100. KEGG R01899; MetaNetX MNXR105340.
- oxalatosuccinate(3-) + H+ -> 2-Oxoglutarate + CO2 in the cytosol. Oxalosuccinate:NADP+ Oxidoreductase (Decarboxylating) Ec:1.1.1.42, encoded by BCERE0016_RS22100. KEGG R00268; MetaNetX MNXR105305.

Genes: BCERE0016_RS22100, BCERE0016_RS21730, BCERE0016_RS01775, BCERE0016_RS06960, BCERE0016_RS13970, BCERE0016_RS10815, BCERE0016_RS00770, BCERE0016_RS24365, WP_000869550.1, BCERE0016_RS01990, BCERE0016_RS13720, BCERE0016_RS14430, BCERE0016_RS13665, BCERE0016_RS11835, BCERE0016_RS10780

Subsystem: Unassigned